AGORA2 Bacillus cereus Q1: Aminosugar metabolism
Organism: Bacillus cereus Q1
13 reactions and 34 genes.

1. Phosphoacetylglucosamine Mutase, EC 5.4.2.3
   N-acetyl-D-glucosamine 6-phosphate(2-) <=> N-Acetyl-D-glucosamine 1-phosphate  (cytosol)
   Genes: WP_001046082.1 or BCQ_RS19645
   MetaNetX MNXR95250

2. UDP-N-Acetylglucosamine Diphosphorylase, EC 2.7.7.23
   N-Acetyl-D-glucosamine 1-phosphate + H+ + UTP => Diphosphate + UDP-N-acetyl-alpha-D-glucosamine(2-)  (cytosol)
   Genes: 361100.6.46_5_4.peg
   MetaNetX MNXR105033

3. UDP-N-acetylglucosamine 2-epimerase, EC 5.1.3.14
   UDP-N-acetyl-alpha-D-glucosamine(2-) <=> UDP-N-acetyl-D-mannosamine  (cytosol)
   Genes: BCQ_RS25425 or WP_000140134.1
   MetaNetX MNXR55976

4. beta-1,4-N-acetylmannosaminyltransferase, EC 2.4.1.187
   UDP-N-acetyl-D-mannosamine + Undecaprenyl diphospho N-acetyl-glucosamine <=> N-Acetyl-beta-D-mannosaminyl-1,4-N-acetyl-D- glucosaminyldiphosphoundecaprenol + H+ + UDP  (cytosol)
   Genes: BCQ_RS13645 or BCQ_RS26585
   MetaNetX MNXR71097

5. UDP-N-acetyl-D-mannosamine oxidoreductase, EC 1.1.1.336
   H2O + 2 NAD+ + UDP-N-acetyl-D-mannosamine => 3 H+ + 2 NADH + UDP-N-acetyl-D-mannosaminouronate  (cytosol)
   Genes: WP_001103162.1
   MetaNetX MNXR55975

6. UDP-N-acetyl-D-glucosamine 2-epimerase (Hydrolysis), EC 3.2.1.183, 5.1.3.14, 5.1.3.7
   H2O + UDP-N-acetyl-alpha-D-glucosamine(2-) <=> N-acetyl-D-mannosamine + H+ + UDP  (cytosol)
   Genes: BCQ_RS25425 or WP_000140134.1
   KEGG R00414; MetaNetX MNXR105025

7. UDP-N-Acetylglucosamine 4-Epimerase, EC 5.1.3.7
   UDP-N-acetyl-alpha-D-glucosamine(2-) <=> UDP-N-acetyl-D-galactosamine(2-)  (cytosol)
   Genes: WP_000996532.1 or WP_000723136.1 or WP_000486161.1 or BCQ_RS25780 or BCQ_RS25785 or WP_000996526.1 or WP_000517672.1 or BCQ_RS06255 or BCQ_RS16040 or BCQ_RS01595 or BCQ_RS26770 or BCQ_RS26745
   MetaNetX MNXR55978

8. UDP-N-acetylglucosamine 1-carboxyvinyltransferase (EC 2.5.1.7)
   Phosphoenolpyruvate + UDP-N-acetyl-alpha-D-glucosamine(2-) <=> phosphate + UDP-N-acetyl-3-O-(1-carboxyvinyl)-D-glucosamine  (cytosol)
   Genes: BCQ_RS25935 or WP_000411260.1 or WP_000413260.1 or BCQ_RS26170
   MetaNetX MNXR55980

9. N-Acetylglucosamine-6-Phosphate Deacetylase, EC 3.5.1.25
   N-acetyl-D-glucosamine 6-phosphate(2-) + H2O => Acetate + D-Glucosamine 6-phosphate  (cytosol)
   Genes: WP_001993693.1 or BCQ_RS19465 or BCQ_RS10075 or WP_000021538.1
   Rhea 22939; KEGG R02059; MetaNetX MNXR95528

10. Glucosamine-6-Phosphate Deaminase, EC 3.5.99.6
   D-Glucosamine 6-phosphate + H2O => D-Fructose 6-phosphate + Ammonium  (cytosol)
   Genes: BCQ_RS19460 or WP_001024206.1
   Rhea 12175; KEGG R00765; MetaNetX MNXR99905

11. Glutamine-Fructose-6-Phosphate Transaminase, EC 2.6.1.16
   D-Fructose 6-phosphate + L-glutamine => D-Glucosamine 6-phosphate + L-glutamate  (cytosol)
   Genes: 361100.6.155.peg
   MetaNetX MNXR100107

12. CDPglucose 4,6-hydro-lyase, EC 4.2.1.45
   CDPglucose => CDP-4-dehydro-6-deoxy-D-glucose + H2O  (cytosol)
   Genes: BCQ_RS16030 or (WP_000416707.1 or BCQ_RS17460)
   MetaNetX MNXR15051

13. UDPglucosamine 4-epimerase
   UDP-glucosamine <=> UDP-galactosamine  (cytosol)
   Genes: BCQ_RS26770 or BCQ_RS26745 or BCQ_RS06255 or WP_000517672.1 or BCQ_RS16040 or BCQ_RS01595 or WP_000996526.1 or BCQ_RS25780 or WP_000486161.1 or BCQ_RS25785 or WP_000723136.1 or WP_000996532.1